Pathway: Lysine biosynthesis - Chlamydia abortus S26/3
KEGG pathway cab00300
Organism: Chlamydia abortus S26/3 (Prokaryotes > Bacteria > Chlamydiota > Chlamydia)
The steps and any description are KEGG's general ones. This genome's genes are matched to them by orthology.
Class: Metabolism > Amino acid metabolism

[Lysine biosynthesis, DAP aminotransferase pathway, aspartate => lysine (module M00527, partly present)]
Step 1: L-Aspartate => 4-Phospho-L-aspartate. ATP + L-Aspartate <=> ADP + 4-Phospho-L-aspartate (R00480, EC 2.7.2.4). Catalysed by aspartate kinase: lysC (CAB678).
Step 2: 4-Phospho-L-aspartate => L-Aspartate 4-semialdehyde. L-Aspartate 4-semialdehyde + Orthophosphate + NADP+ <=> 4-Phospho-L-aspartate + NADPH + H+ (R02291, EC 1.2.1.11). Catalysed by aspartate-semialdehyde dehydrogenase: asd (CAB679).
Step 3: L-Aspartate 4-semialdehyde => (2S,4S)-4-Hydroxy-2,3,4,5-tetrahydrodipicolinate. L-Aspartate 4-semialdehyde + Pyruvate <=> (2S,4S)-4-Hydroxy-2,3,4,5-tetrahydrodipicolinate + H2O (R10147, EC 4.3.3.7). Catalysed by 4-hydroxy-tetrahydrodipicolinate synthase: dapA (CAB677).
Step 4: (2S,4S)-4-Hydroxy-2,3,4,5-tetrahydrodipicolinate => 2,3,4,5-Tetrahydrodipicolinate. 2,3,4,5-Tetrahydrodipicolinate + NAD+ + H2O <=> (2S,4S)-4-Hydroxy-2,3,4,5-tetrahydrodipicolinate + NADH + H+ (R04198, EC 1.17.1.8). Catalysed by 4-hydroxy-tetrahydrodipicolinate reductase: dapB (CAB680). Alternatively: 2,3,4,5-Tetrahydrodipicolinate + NADP+ + H2O <=> (2S,4S)-4-Hydroxy-2,3,4,5-tetrahydrodipicolinate + NADPH + H+ (R04199, EC 1.17.1.8). Catalysed by 4-hydroxy-tetrahydrodipicolinate reductase: dapB.
Step 5: 2,3,4,5-Tetrahydrodipicolinate <=> LL-2,6-Diaminoheptanedioate. LL-2,6-Diaminoheptanedioate + 2-Oxoglutarate <=> 2,3,4,5-Tetrahydrodipicolinate + L-Glutamate + H2O (R07613, EC 2.6.1.83). Catalysed by LL-diaminopimelate aminotransferase: CAB245.
Step 6: LL-2,6-Diaminoheptanedioate <=> meso-2,6-Diaminoheptanedioate (R02735, EC 5.1.1.7). Catalysed by diaminopimelate epimerase: CAB223.
Step 7: meso-2,6-Diaminoheptanedioate => L-Lysine. Reaction R00451. No gene is listed for this step.

[Further reactions]
* meso-2,6-Diaminoheptanedioate => UDP-N-acetylmuramoyl-L-alanyl-gamma-D-glutamyl-meso-2,6-diaminopimelate. ATP + UDP-N-acetylmuramoyl-L-alanyl-D-glutamate + meso-2,6-Diaminoheptanedioate <=> ADP + Orthophosphate + UDP-N-acetylmuramoyl-L-alanyl-gamma-D-glutamyl-meso-2,6-diaminopimelate (R02788, EC 6.3.2.13). Catalysed by UDP-N-acetylmuramoyl-L-alanyl-D-glutamate--2,6-diaminopimelate ligase: murE (CAB363).
* UDP-N-acetylmuramoyl-L-alanyl-gamma-D-glutamyl-meso-2,6-diaminopimelate => UDP-N-acetylmuramoyl-L-alanyl-D-glutamyl-6-carboxy-L-lysyl-D-alanyl-D-alanine. ATP + UDP-N-acetylmuramoyl-L-alanyl-gamma-D-glutamyl-meso-2,6-diaminopimelate + D-Alanyl-D-alanine <=> ADP + Orthophosphate + UDP-N-acetylmuramoyl-L-alanyl-D-glutamyl-6-carboxy-L-lysyl-D-alanyl-D-alanine (R04617, EC 6.3.2.10). Catalysed by UDP-N-acetylmuramoyl-tripeptide--D-alanyl-D-alanine ligase: CAB835.
